The Consensus Genome-Scale Metabolic Model of Yeast (hongzhonglu/digital_cell_course): Pantothenate and coa biosynthesis
Organism: Saccharomyces cerevisiae S288C
10 reactions and 10 genes.

- 2-dehydropantoate + H+ + NADPH => (R)-pantoate + NADP(+) in the cytoplasm. 2-dehydropantoate 2-reductase (EC 1.1.1.169), encoded by PAN5 [YHR063C]. KEGG R02472; MetaNetX MNXR97779.
- (R)-pantoate + ATP + beta-alanine => (R)-pantothenate + AMP + diphosphate + H+ in the cytoplasm. pantothenate synthase (EC 6.3.2.1), encoded by PAN6 [YIL145C]. KEGG R02473; MetaNetX MNXR102345.
- (R)-pantothenate + ATP => (R)-4'-phosphopantothenic acid + ADP + H+ in the cytoplasm. pantothenate kinase (EC 2.7.1.33), encoded by CAB1 [YDR531W]. KEGG R03018; MetaNetX MNXR103050.
- (R)-4'-phosphopantothenic acid + CTP + L-cysteine => CMP + diphosphate + H+ + N-[(R)-4-phosphonopantothenoyl]-L-cysteine in the cytoplasm. phosphopantothenate-cysteine ligase (EC 6.3.2.5), encoded by CAB2 [YIL083C]. KEGG R04231; MetaNetX MNXR103119.
- H+ + N-[(R)-4-phosphonopantothenoyl]-L-cysteine => CO2 + pantetheine 4'-phosphate in the cytoplasm. phosphopantothenoylcysteine decarboxylase (EC 4.1.1.36), encoded by CAB3 [YKL088W] and SIS2 [YKR072C] and VHS3 [YOR054C]. KEGG R03269; MetaNetX MNXR103098.
- ATP + H+ + pantetheine 4'-phosphate => 3'-dephospho-CoA + diphosphate in the cytoplasm. pantetheine-phosphate adenylyltransferase (EC 2.7.7.3), encoded by CAB4 [YGR277C]. PMID 19266201. KEGG R03035; MetaNetX MNXR95892.
- 3'-dephospho-CoA + ATP => ADP + CoA + H+ in the cytoplasm. dephospho-CoA kinase, encoded by CAB5 [YDR196C]. KEGG R00130; MetaNetX MNXR97762.
- 3-methyl-2-oxobutanoate + 5,10-methylenetetrahydrofolate + H2O => 2-dehydropantoate + THF in the mitochondrion. 3-methyl-2-oxobutanoate hydroxymethyltransferase (EC 2.1.2.11), encoded by ECM31 [YBR176W]. KEGG R01226; MetaNetX MNXR101702.
- ATP + H+ + pantetheine 4'-phosphate => 3'-dephospho-CoA + diphosphate in the mitochondrion. panthetheine-phosphate adenylyltransferase, no gene assigned. KEGG R03035; MetaNetX MNXR95892.
- 3'-dephospho-CoA + ATP => ADP + CoA + H+ in the mitochondrion. dephospho-CoA kinase (EC 2.7.1.24), encoded by CAB5 [YDR196C]. KEGG R00130; MetaNetX MNXR97762.